One subsystem of Peptostreptococcus_stomatis_DSM_17678 (opencobra/cobratoolbox), a genome-scale metabolic model of Peptostreptococcus stomatis DSM 17678: 19 reactions and 13 genes.

1. L-aspartate oxidase, EC 1.4.3.16, 1.4.3.2
   H2O + O2 + L-aspartate(1-) => Ammonium + Hydrogen peroxide + Oxaloacetate  (cytosol)
   Genes: g.2602.peg.308

2. L-aspartate oxidase, EC 1.5.99
   Fumarate + L-aspartate(1-) => H+ + Iminoaspartate + Succinate  (cytosol)

3. quinolinate synthase, EC 2.5.1.72
   Iminoaspartate + Dihydroxyacetone phosphate => 2 H2O + phosphate + quinolinate(2-)  (cytosol)
   Genes: 596315.3.peg.1650

4. nicotinate-nucleotide diphosphorylase (carboxylating), EC 2.4.2.19
   2 H+ + 5-Phospho-alpha-D-ribose 1-diphosphate + quinolinate(2-) => CO2 + Diphosphate + Nicotinate D-ribonucleotide  (cytosol)
   Genes: 596315.3.peg.1652

5. nicotinate-nucleotide adenylyltransferase, EC 2.7.7.1, 2.7.7.18
   H+ + ATP + Nicotinate D-ribonucleotide => Diphosphate + Deamino-NAD+  (cytosol)
   Genes: 596315.3.peg.34

6. NAD synthase (nh3), EC 6.3.1.5, 6.3.5.1
   Ammonium + ATP + Deamino-NAD+ => H+ + AMP + Diphosphate + NAD+  (cytosol)
   Genes: 596315.3.peg.983

7. NAD synthase (glutamine-hydrolysing), EC 6.3.5.1
   H2O + ATP + L-glutamine + Deamino-NAD+ => H+ + L-glutamate(1-) + AMP + Diphosphate + NAD+  (cytosol)

8. Nicotinate-nucleotide dimethylbenzimidazole phosphoribosyltransferase, EC 2.4.2.21
   Nicotinate D-ribonucleotide + 5,6-Dimethylbenzimidazole => H+ + Nicotinate + N1-(5-Phospho-alpha-D-ribosyl)-5,6-dimethylbenzimidazole  (cytosol)
   Genes: g.2602.peg.1366

9. NAPRTase, EC 2.4.2.11
   H+ + 5-Phospho-alpha-D-ribose 1-diphosphate + Nicotinate => Diphosphate + Nicotinate D-ribonucleotide  (cytosol)
   Genes: g.2602.peg.1168

10. nucleotide phosphatase, EC 2.4.2.1
   H+ + Nicotinate + alpha-D-Ribose 1-phosphate <=> phosphate + Nicotinate D-ribonucleoside  (cytosol)
   Genes: g.2602.peg.270 or g.2602.peg.1434

11. L-aspartate oxidase, EC 1.4.3.16
   O2 + L-aspartate(1-) => H+ + Hydrogen peroxide + Iminoaspartate  (cytosol)
   Genes: g.2602.peg.308

12. L-aspartate oxidase
   L-aspartate(1-) + FMN => H+ + Iminoaspartate + Reduced FMN  (cytosol)
   Genes: 596315.3.peg.1651

13. NAD kinase, EC 2.7.1.23
   ATP + NAD+ => H+ + ADP + NADP+  (cytosol)
   Genes: g.2602.peg.1376

14. NAD kinase (dTTP), EC 2.7.1.23
   NAD+ + dTTP => H+ + NADP+ + dTDP  (cytosol)
   Genes: g.2602.peg.1376

15. NAD nucleosidase, EC 3.2.2.5, 3.2.2.6, 3.5.1.-
   H2O + NAD+ => H+ + ADPribose + Nicotinamide  (cytosol)

16. nicotinamidase, EC 3.5.1.19
   H2O + Nicotinamide => Ammonium + Nicotinate  (cytosol)

17. purine-nucleoside phosphorylase, EC 2.4.2, 2.4.2.1
   phosphate + N-Ribosylnicotinamide <=> H+ + Nicotinamide + alpha-D-Ribose 1-phosphate  (cytosol)
   Genes: g.2602.peg.270 or g.2602.peg.1434

18. nicotinamide-nucleotide adenylyltransferase, EC 2.7.7.1, 2.7.7.18
   H+ + ATP + NMN => Diphosphate + NAD+  (cytosol)
   Genes: g.2602.peg.1062

19. NMN phosphatase
   H+ + ADP + NMN => ATP + N-Ribosylnicotinamide  (cytosol)
   Genes: g.2602.peg.93

Subsystem: NAD metabolism